Glycolysis / Gluconeogenesis in an organism or community that the file does not name
Subsystem of Saccharomyces (27410/group-assignment-2021-Group-69420-lycopene-production-in-S.cerevisiae), a genome-scale metabolic model of an organism or community that the file does not name. It holds 15 reactions and 26 genes.
The model file names no subsystems; reactions are grouped by the subsystem or pathway that their identifiers have in BiGG, VMH, KEGG or MetaCyc, so a group may be only a fragment of its pathway.

1. Enolase, EC 4.2.1.11
   D-Glycerate 2-phosphate <=> H2O + Phosphoenolpyruvate  (cytosol)
   Genes: NP_011770.3 or NP_012044.1 or NP_014056.3 or NP_015038.1 or NP_015042.1

2. Pyruvate kinase, EC 2.7.1.40
   ADP + H+ + Phosphoenolpyruvate => ATP + Pyruvate  (cytosol)
   Genes: NP_009362.1 or NP_014992.3

3. Glucose 6 phosphate isomerase, EC 5.3.1.9
   Beta D glucose 6 phosphate <=> D-Fructose 6-phosphate  (cytosol)
   Genes: NP_009755.1

4. Phosphofructokinase, EC 2.7.1.11
   ATP + D-Fructose 6-phosphate => ADP + D-Fructose 1,6-bisphosphate + H+  (cytosol)
   Genes: NP_011756.1 and NP_013932.1

5. Fructose-bisphosphate aldolase, EC 4.1.2.13
   D-Fructose 1,6-bisphosphate <=> Dihydroxyacetone phosphate + Glyceraldehyde 3-phosphate  (cytosol)
   Genes: NP_012863.1

6. Triose-phosphate isomerase, EC 5.3.1.1
   Dihydroxyacetone phosphate <=> Glyceraldehyde 3-phosphate  (cytosol)
   Genes: NP_010335.1

7. Glyceraldehyde-3-phosphate dehydrogenase, EC 1.2.1.59
   Glyceraldehyde 3-phosphate + Nicotinamide adenine dinucleotide + Phosphate <=> 3-Phospho-D-glyceroyl phosphate + H+ + Nicotinamide adenine dinucleotide - reduced  (cytosol)
   Genes: NP_011708.3 or NP_012483.3 or NP_012542.1

8. Phosphoglycerate kinase, EC 2.7.2.3
   3-Phospho-D-glycerate + ATP <=> 3-Phospho-D-glyceroyl phosphate + ADP  (cytosol)
   Genes: NP_009938.2

9. Fructose-bisphosphatase, EC 3.1.3.11
   D-Fructose 1,6-bisphosphate + H2O => D-Fructose 6-phosphate + Phosphate  (cytosol)
   Genes: NP_013481.3

10. Glucose-6-phosphate isomerase, EC 5.3.1.9
   D-Glucose 6-phosphate <=> D-Fructose 6-phosphate  (cytosol)
   Genes: NP_009755.1

11. Hexokinase (D-glucose:ATP), EC 2.7.1.2
   ATP + D-Glucose => ADP + D-Glucose 6-phosphate + H+  (cytosol)
   Genes: NP_009890.1 or NP_011261.1 or NP_116711.3

12. Phosphoglycerate mutase, EC 5.4.2.12
   D-Glycerate 2-phosphate <=> 3-Phospho-D-glycerate  (cytosol)
   Genes: NP_010263.1 or NP_012770.1 or NP_014585.1 or NP_014926.1

13. Glycogen phosphorylase
   Glycogen + Phosphate => D-Glucose 1-phosphate  (cytosol)
   Genes: NP_015486.1

14. Glucose-1-phosphate adenylyltransferase, EC 2.7.7.27
   ATP + D-Glucose 1-phosphate + H+ => ADPglucose + Diphosphate  (cytosol)
   Genes: NP_010497.3

15. Glycogen synthase (ADPGlc), EC 2.4.1.21
   ADPglucose => ADP + Glycogen + H+  (cytosol)